839.0 (lanl/friendlyNets), a genome-scale metabolic model of Xylanibacter ruminicola: subsystems with one or two reactions
The model file names no subsystems; reactions are grouped by the subsystem or pathway that their identifiers have in BiGG, VMH, KEGG or MetaCyc, so a group may be only a fragment of its pathway.

S-adenosyl-L-methionine cycle I
- S-Ribosylhomocysteine -> Homocysteine + 4-5-dihydroxy-2-3-pentanedione in the cytosol. S-ribosylhomocysteine lyase (EC 4.4.1.21), encoded by QVJ81853.1.

superpathway of (Kdo)2-lipid A biosynthesis
- D-Arabinose5-phosphate <-> D-Ribulose5-phosphate in the cytosol. D-arabinose-5-phosphate aldose-ketose-isomerase (EC 5.3.1.13), encoded by QVJ80516.1.

D-arabinose degradation II
- D-Arabinose <-> D-Ribulose in the cytosol. D-arabinose aldose-ketose-isomerase (EC 5.3.1.3), encoded by QVJ82106.1.

Taurine and hypotaurine metabolism
- ATP + Acetate <-> Acetylphosphate + ADP in the cytosol. ATP:acetate phosphotransferase (EC 2.7.2.1, 2.7.2.15), encoded by QVJ79980.1.
- Phosphate + Acetyl-CoA <-> CoA + Acetylphosphate in the cytosol. acetyl-CoA:phosphate acetyltransferase (EC 2.3.1.8), encoded by QVJ79979.1.

2-deoxy-D-glucose 6-phosphate degradation
- 2-Deoxy-D-gluconate + NAD <-> 3-Dehydro-2-deoxy-D-gluconate + NADH + H+ in the cytosol. 2-deoxy-D-gluconate 3-dehydrogenase (EC 1.1.1.125), encoded by QVJ79937.1.

Inositol phosphate metabolism
- Inositol 1-phosphate + H2O -> L-Inositol + Phosphate in the cytosol. 1D-myo-Inositol 1-phosphate phosphohydrolase (EC 3.1.3.25), encoded by QVJ81003.1.
- Inositol 4-phosphate + H2O -> Phosphate + L-Inositol in the cytosol. 1D-myo-Inositol 4-phosphate phosphohydrolase (EC 3.1.3.25), encoded by QVJ81003.1.

L-lysine biosynthesis I
- L-Aspartate4-semialdehyde + Pyruvate -> Dihydrodipicolinate + 2 H2O + H+ in the cytosol. L-Aspartate-4-semialdehyde hydro-lyase (adding pyruvate and cyclizing) (EC 4.2.1.52), encoded by QVJ80887.1.

1,3-propanediol biosynthesis (engineered)
- D-Glucose [extracellular space] + H+ [extracellular space] <-> D-Glucose [cytosol] + H+ [cytosol]. D-glucose transport in via proton symport, encoded by QVJ80157.1.

Lipoic acid metabolism
- Lipoate + ATP -> Lipoyl-AMP + PPi in the cytosol. ATP:lipoate adenylyltransferase (EC 2.7.7.63), encoded by QVJ80160.1.
- (R)-Lipoic acid + ATP -> PPi + Lipoyl-AMP in the cytosol. ATP:lipoate adenylyltransferase (EC 2.7.7.63), encoded by QVJ80160.1.

superoxide radicals degradation
- O2 + H2O2 -> 2 O2- + 2 H+ in the cytosol. Superoxide:superoxide oxidoreductase (EC 1.15.1.1), encoded by QVJ80422.1.

rubber biosynthesis
- Isopentenyldiphosphate + Farnesyldiphosphate -> trans,trans,cis-Geranylgeranyl diphosphate + PPi + H+ in the cytosol. Farnesyl diphosphate:Isopentenyl diphosphate farnesyl cistransferase (EC 2.5.1.-), encoded by QVJ79954.1.

Butanoate metabolism
- Butanal + NADH + H+ <-> n-Butanol + NAD in the cytosol. rxn02527 (EC 1.1.1.-), encoded by QVJ81527.1.
- ATP + CoA + Acetoacetate -> Acetoacetyl-CoA + PPi + AMP + H+ in the cytosol. Acetoacetate:CoA ligase (AMP-forming) (EC 6.2.1.16), encoded by QVJ80807.1 or QVJ82195.1 or QVJ79777.1 or QVJ80806.1.

ATP biosynthesis
- ADP [cytosol] + Phosphate [cytosol] + 4 H+ [extracellular space] <-> H2O [cytosol] + ATP [cytosol] + 3 H+ [cytosol]. F(1)-ATPase (EC 3.6.3.14, 7.1.2.2), encoded by QVJ80927.1 or (QVJ80930.1 and QVJ80925.1 and QVJ80932.1 and QVJ80926.1 and QVJ80931.1) or QVJ80929.1 or QVJ80928.1.
- ADP [cytosol] + Phosphate [cytosol] + 4 H+ [extracellular space] -> H2O [cytosol] + ATP [cytosol] + 3 H+ [cytosol]. coupling factors (F0, F1 and CF1) (EC 3.6.3.14, 7.1.2.2), no gene assigned.

Tyrosine metabolism
- Acetoacetate + H+ + Fumarate <-> Fumarylacetoacetate + H2O in the cytosol. 4-fumarylacetoacetate fumarylhydrolase (EC 3.7.1.2), encoded by QVJ79585.1.

D-Alanine metabolism
- L-Alanine <-> D-Alanine in the cytosol. alanine racemase (EC 5.1.1.1), encoded by QVJ81847.1.
- ATP + 2 D-Alanine -> ADP + Phosphate + H+ + Ala-Ala in the cytosol. D-AlanineD-Alanine ligase (ADP-forming) (EC 6.3.2.4), encoded by QVJ80002.1.

vancomycin resistance I
- Ala-Ala + H2O <-> 2 D-Alanine in the cytosol. D-Ala-D-Ala dipeptidase (EC 3.4.13.22, 3.4.17.14), encoded by QVJ80334.1.

Sulfur metabolism
- 3-phosphoadenylylsulfate + trdrd -> Adenosine 3-5-bisphosphate + H+ + Sulfite + trdox in the cytosol. adenosine 3',5'-bisphosphate,sulfite:oxidized-thioredoxin oxidoreductase (3'-phosphoadenosine-5'-phosphosulfate -forming) (EC 1.8.4.8), encoded by QVJ80273.1.

enterobacterial common antigen biosynthesis
- UDP-N-acetylglucosamine + Undecaprenylphosphate <-> Undecaprenyl diphospho N-acetyl-glucosamine + UMP in the cytosol. UDP-N-acetyl-D-glucosamine:undecaprenyl-phosphate N-acetyl-D-glucosamine phosphotransferase (EC 2.7.8.33), encoded by QVJ80419.1.
- dTDP-4-amino-4,6-dideoxy-D-galactose + 2-Oxoglutarate <-> L-Glutamate + dTDP-4-oxo-6-deoxy-D-glucose in the cytosol. dTDP-4-amino-4,6-dideoxy-D-galactose:2-oxoglutarate aminotransferase (EC 2.6.1.-, 2.6.1.33, 2.6.1.59), encoded by QVJ81886.1.

aerobic respiration I (cytochrome c)
- Succinate + Ubiquinone-8 <-> Fumarate + Ubiquinol-8 in the cytosol. fumarate reductase complex (i.e. FRD, involved in anaerobic respiration, repressed in aerobic respiration) (EC 1.3.5.1, 1.3.99.1), encoded by QVJ79829.1 or QVJ79831.1 or QVJ79830.1.

Benzoate degradation
- 4-Carboxymuconolactone + H+ -> 3-oxoadipate-enol-lactone + CO2 in the cytosol. 4-Carboxymuconolactone carboxy-lyase (EC 4.1.1.44), encoded by QVJ82191.1.

long-chain fatty acid activation
- ocdca + ATP + CoA -> PPi + AMP + H+ + strcoa in the cytosol. acyl-coenzyme A ligase (EC 6.2.1.3), encoded by QVJ80807.1 or QVJ82195.1 or QVJ79777.1 or QVJ80806.1.
- Myristic acid + ATP + CoA -> PPi + AMP + H+ + Myristoyl-CoA in the cytosol. acyl-coenzyme A ligase (EC 6.2.1.3), encoded by QVJ80807.1 or QVJ82195.1 or QVJ79777.1 or QVJ80806.1.

Aminobenzoate degradation
- 4-Nitrophenyl phosphate + H2O -> PNP + Phosphate in the cytosol. 4-Nitrophenyl phosphate phosphohydrolase (EC 3.1.3.1, 3.1.3.2, 3.1.3.41), encoded by QVJ80427.1 or QVJ81161.1.

9-decynoate biosynthesis
- ATP + Decanoate + ACP -> PPi + AMP + H+ + Decanoyl-ACP in the cytosol. acyl-[acyl-carrier-protein] synthetase  (n-C10:0) (EC 6.2.1.20), encoded by QVJ79710.1.

sedoheptulose bisphosphate bypass
- ATP + Sedoheptulose7-phosphate -> ADP + H+ + Sedoheptulose 1,7-bisphosphate in the cytosol. ATP:Sedoheptulose 7-phosphate 1-phosphotransferase (EC 2.7.1.11), encoded by QVJ80923.1.

superpathway of purine nucleotides de novo biosynthesis II
- ATP + Formate + GAR -> ADP + Phosphate + H+ + N-Formyl-GAR in the cytosol. glycinamide ribonucleotide transformylase (EC 2.1.2.-), encoded by QVJ81799.1.

Glycerolipid metabolism
- H2O + NAD + D-Glyceraldehyde -> NADH + 2 H+ + Glycerate in the cytosol. D-Glyceraldehyde:NAD+ oxidoreductase (EC 1.2.1.3), encoded by QVJ79698.1.

Phenylalanine metabolism
- 2-Oxoglutarate + L-Phenylalanine <-> L-Glutamate + Phenylpyruvate in the cytosol. L-Phenylalanine:2-oxoglutarate aminotransferase (EC 2.6.1.1, 2.6.1.5, 2.6.1.57), encoded by QVJ80979.1 or QVJ80259.1 or QVJ81100.1 or QVJ80979.1 or (QVJ82016.1 and QVJ81634.1).

Sphingolipid metabolism
- L-Serine + H+ + Palmitoyl-CoA -> 3-Dehydrosphinganine + CoA + CO2 in the cytosol. Palmitoyl-CoA:L-serine C-palmitoyltransferase (decarboxylating) (EC 2.3.1.50), encoded by QVJ81584.1.

superpathway of fucose and rhamnose degradation
- alpha-L-Rhamnose <-> beta-L-Rhamnose in the cytosol. RXN0-5306 (EC 5.1.3.-, 5.1.3.32), encoded by QVJ80648.1.
- 6-deoxy-alpha-L-galactopyranose <-> 6-deoxy-beta-L-galactopyranose in the cytosol. RXN0-5298 (EC 5.1.3.-, 5.1.3.29), encoded by QVJ82105.1.

thiamine diphosphate biosynthesis I (E. coli)
- (2R,5Z)-4-methyl-5-[2-(phosphonatooxy)ethylidene]-2,5-dihydro-1,3-thiazole-2-carboxylate + 2 H+ + 4-Amino-2-methyl-5-diphosphomethylpyrimidine -> CO2 + PPi + Thiamine phosphate in the cytosol. thiamin phosphate synthase (EC 2.5.1.3), encoded by QVJ81621.1 or QVJ81387.1.

thiazole biosynthesis II (aerobic bacteria)
- Adenylated-ThiS-Proteins + PPi -> ATP + C-terminal Gly-Gly residue in the cytosol. ATP:[ThiS] adenylyltransferase (EC 2.7.7.73, 2.7.7.M15), encoded by QVJ81618.1.
- C-terminal Gly-Gly residue + 2 H2O + H+ + (2R,5Z)-4-methyl-5-[2-(phosphonatooxy)ethylidene]-2,5-dihydro-1,3-thiazole-2-carboxylate -> Iminoglycine + C-terminal Gly-NH-CH(2)-C(O)SH residue + 1-deoxy-D-xylulose5-phosphate in the cytosol. thiazole synthase (EC 2.8.1.10), encoded by QVJ81620.1.

thiazole biosynthesis I (facultative anaerobic bacteria)
- NADPH + S-Adenosyl-L-methionine + L-Tyrosine <-> p-Cresol + NADP + L-Methionine + 5'-Deoxyadenosine + Iminoglycine in the cytosol. rxn42709_c0 (EC 4.1.99.19), encoded by QVJ81617.1.

pyruvate fermentation to acetate and lactate I
- NAD + CoA + Pyruvate -> NADH + CO2 + Acetyl-CoA in the cytosol. pyruvate:NAD+ 2-oxidoreductase (CoA-acetylating) (EC 1.2.1.-, 1.2.1.M10, 1.2.4.1), encoded by QVJ80165.1.

methylerythritol phosphate pathway I
- Oxidized-flavodoxins + H2O + 1-Hydroxy-2-methyl-2-butenyl 4-diphosphate <-> Reduced-flavodoxins + 2 H+ + 2-C-methyl-D-erythritol2-4-cyclodiphosphate in the cytosol. rxn43581_c0 (EC 1.17.7.3), encoded by QVJ82048.1.

glycogen degradation I
- Phosphate + Maltotetraose -> Glucose-1-phosphate + Amylotriose in the cytosol. maltodextrin phosphorylase (EC 2.4.1.1), encoded by QVJ81390.1.

Lysine degradation
- 2-Oxo-6-aminocaproate -> delta1-Piperideine-2-carboxylate + H2O + H+ in the cytosol. 6-Amino-2-oxohexanoate cyclation, no gene assigned.

Tryptophan metabolism
- 2-Amino-3-carboxymuconate semialdehyde -> H2O + Quinolinate in the cytosol. rxn02989, no gene assigned.

L-lysine degradation VII
- H2O2 + 2-Oxo-6-aminocaproate -> 5-Aminopentanoate + H2O + CO2 in the cytosol. RXN-8243, no gene assigned.

Lipid A-core biosynthesis (E. coli K-12)
- kdo2-lipid a + ADP-L-glycero-D-manno-heptose + 3 H+ -> heptosyl-kdo2-lipidA + ADP in the cytosol. heptosyltransferase I (LPS core synthesis) (EC 2.4.-.-), no gene assigned.
- ADP-L-glycero-D-manno-heptose + heptosyl-kdo2-lipidA -> ADP + heptosyl-heptosyl-kdo2-lipidA in the cytosol. heptosyltransferase II (LPS core synthesis) (EC 2.-.-.-), no gene assigned.

pyridoxal 5'-phosphate biosynthesis II
- L-Glutamine + ribose-5-phosphate + Glyceraldehyde3-phosphate -> 3 H2O + Phosphate + Pyridoxal phosphate + L-Glutamate + H+ in the cytosol. pyridoxal 5'-phosphate synthase (glutamine hydrolyzing) (EC 4.3.3.6), no gene assigned.